One subsystem of EMBL GEMs Corynebacterium pseudodiphtheriticum DSM 44287, a genome-scale metabolic model of Corynebacterium pseudodiphtheriticum DSM 44287: 4 reactions and 3 genes.
The model file names no subsystems; reactions are grouped by the subsystem or pathway that their identifiers have in BiGG, VMH, KEGG or MetaCyc, so a group may be only a fragment of its pathway.

1. FMNH2 dependent monooxygenase
   Reduced FMN + O2 + Taurine → Aminoacetaldehyde + FMN + H+ + H2O + Sulfite  (cytosol)

2. Aminoacetaldehyde oxidation
   Aminoacetaldehyde + H2O + NAD+ → Glycine + 2 H+ + NADH  (cytosol)
   Genes: WP_027018235.1

3. MSHAMID
   H2O + Bimane conjugated mycothiol (mtb) → 1D-myo-inositol 2-deoxy-D-glucopyranoside + Acetyl-cystine-bimane  (cytosol)
   Genes: mca

4. Mycothiol synthase
   Acetyl-CoA + Cys-1D-myo-inositol 2-deoxy-D-glucopyranoside → CoA + Mycothiol (reduced)  (cytosol)
   Genes: WP_051619323.1

Subsystem: Sulfur metabolism